One subsystem of NT5021 (franciscozorrilla/melanie_screen_GEMs), a genome-scale metabolic model of an organism or community that the file does not name: 4 reactions.
The model file names no subsystems; reactions are grouped by the subsystem or pathway that their identifiers have in BiGG, VMH, KEGG or MetaCyc, so a group may be only a fragment of its pathway.

1. Hydrolysis of galactomannan
   3 H2O + Galactomannan(n=4 repeat units mannose, alpha-1,4 man) => D-Galactose + 3 D-Mannose  (cytosol)

2. Hydrolysis of galactomannan
   5 H2O + Galactomannan(n=6 repeat units mannose, alpha-1,4 man) => 2 D-Galactose + 4 D-Mannose  (cytosol)

3. Hydrolysis of glucomannan
   3 H2O + Glucomannan (n=4 repeat units, glc beta-1,4 man) => D-Glucose + 3 D-Mannose  (cytosol)

4. Hydrolysis of glucomannan
   5 H2O + Glucomannan (n=6 repeat units, glc beta-1,4 man) => 2 D-Glucose + 4 D-Mannose  (cytosol)

Subsystem: Mannan Metabolism